modelPP_HSA (edkerk/pcSecYeastSpecies): Reactions with no subsystem (part 10 of 129)
Organism: Komagataella phaffii GS115
18092 reactions and 849 genes.

reaction | equation | compartment | EC | gene rule | PMID
LNS14DMx_no_3_fwd: cytochrome P450 lanosterol 14-alpha-demethylase (NAD) | 2 H+ + 3 Oxygen + 3 NADH + Lanosterol => 4 H2O + 3 NAD+ + Formate + 4,4-dimethylcholesta-8,14,24-trienol | cytoplasm | - | PAS_chr4_0737 | -
LNS14DMx_no_4_fwd: cytochrome P450 lanosterol 14-alpha-demethylase (NAD) | 2 H+ + 3 Oxygen + 3 NADH + Lanosterol => 4 H2O + 3 NAD+ + Formate + 4,4-dimethylcholesta-8,14,24-trienol | cytoplasm | - | PAS_chr4_0149 | -
LNS14DM_no_1_fwd: cytochrome P450 lanosterol 14-alpha-demethylase (NADP) | 2 H+ + 3 Oxygen + 3 NADPH + Lanosterol => 4 H2O + 3 NADP + Formate + 4,4-dimethylcholesta-8,14,24-trienol | cytoplasm | - | PAS_chr3_0957 | -
LNS14DM_no_2_fwd: cytochrome P450 lanosterol 14-alpha-demethylase (NADP) | 2 H+ + 3 Oxygen + 3 NADPH + Lanosterol => 4 H2O + 3 NADP + Formate + 4,4-dimethylcholesta-8,14,24-trienol | cytoplasm | - | PAS_chr1-3_0212 | -
LNS14DM_no_3_fwd: cytochrome P450 lanosterol 14-alpha-demethylase (NADP) | 2 H+ + 3 Oxygen + 3 NADPH + Lanosterol => 4 H2O + 3 NADP + Formate + 4,4-dimethylcholesta-8,14,24-trienol | cytoplasm | - | PAS_chr4_0806 | -
LANOSTESTH_PP_no_2_fwd: lanosterol ester hydrolase, yeast-specific | H2O + lanosterol ester, yeast-specific => H+ + Average fatty acid + Lanosterol | cytoplasm | - | PAS_chr2-1_0409 | -
ZYMSTAT_PP_no_1_fwd: Acyl-CoA:zymosterol acyltransferase, yeast-specific | Average acyl-CoA + zymosterol => CoA + zymosterol ester, yeast-specific | cytoplasm | - | PAS_chr3_0467 | -
ZYMSTESTH_PP_no_1_fwd: zymosterol ester hydrolase, yeast-specific | H2O + zymosterol ester, yeast-specific => H+ + Average fatty acid + zymosterol | cytoplasm | - | PAS_chr3_0252 | -
ZYMSTESTH_PP_no_2_fwd: zymosterol ester hydrolase, yeast-specific | H2O + zymosterol ester, yeast-specific => H+ + Average fatty acid + zymosterol | cytoplasm | - | PAS_chr2-1_0409 | -
FACOAE140_no_1_fwd: fatty-acid-CoA thioesterase (tetradecanoate) | H2O + Tetradecanoyl-CoA => H+ + CoA + tetradecanoate | cytoplasm | - | PAS_chr2-2_0107 | -
FACOAL140_no_1_fwd: fatty-acid--CoA ligase (tetradecanoate) | ATP + CoA + tetradecanoate => Diphosphate + AMP + Tetradecanoyl-CoA | cytoplasm | - | PAS_chr2-1_0785 | -
GLPT_no_1_fwd: glycylpeptide N-tetradecanoyltransferase | Tetradecanoyl-CoA + Glycylpeptide => H+ + CoA + N-Tetradecanoylglycylpeptide | cytoplasm | - | PAS_chr3_1025 | -
FAE1_16_no_1_fwd: tetradecanoyl-CoA:malonyl-CoA C-acyltransferase | Malonyl-CoA + Tetradecanoyl-CoA => CO2 + CoA + 3-Oxohexadecanoyl-CoA | cytoplasm | - | PAS_chr3_0602 | -
FAE2_16_no_1_fwd: 3-hexadecanoyl-CoA reductase | H+ + NADPH + 3-Oxohexadecanoyl-CoA => NADP + (S)-3-Hydroxyhexadecanoyl-CoA | cytoplasm | - | PAS_chr4_0368 | -
FAE3_16_no_1_fwd: 3-Hydroxyhexadecanoyl-CoA dehydrogenase | (S)-3-Hydroxyhexadecanoyl-CoA => H2O + trans-Hexadec-2-enoyl-CoA | cytoplasm | - | PAS_chr3_0222 | -
FAE4_16_no_1_fwd: (2E)-hexadecanoyl-CoA reductase | H+ + NADPH + trans-Hexadec-2-enoyl-CoA => NADP + Palmitoyl-CoA | cytoplasm | - | PAS_chr4_0780 | -
FAS1_4_no_1_fwd: Acetyl-[acyl-carrier-protein]:malonyl-[acyl-carrier-protein] | Acetyl-ACP + Malonyl-[acyl-carrier protein] => CO2 + acyl carrier protein + Acetoacetyl-[acp] | cytoplasm | - | PAS_chr1-4_0295 and PAS_chr1-1_0008 | -
FAS2_4_no_1_fwd: (3R)-3-Hydroxybutanoyl-[acyl-carrier protein]:NADP+ oxidoreductase | H+ + NADPH + Acetoacetyl-[acp] => NADP + (3R)-3-Hydroxybutanoyl-[acyl-carrier protein] | cytoplasm | - | PAS_chr1-4_0295 and PAS_chr1-1_0008 | -
FAS3_4_no_1_fwd: (3R)-3-Hydroxybutanoyl-[acyl-carrier-protein] hydro-lyase | (3R)-3-Hydroxybutanoyl-[acyl-carrier protein] => H2O + But-2-enoyl-[acyl-carrier protein] | cytoplasm | - | PAS_chr1-4_0295 and PAS_chr1-1_0008 | -
FAS4_4_no_1_fwd: Butyryl-[acyl-carrier protein] reductase | H+ + NADPH + But-2-enoyl-[acyl-carrier protein] => NADP + Butyryl-[acp] | cytoplasm | - | PAS_chr1-4_0295 and PAS_chr1-1_0008 | -
FAS1_6_no_1_fwd: butyryl-[acyl-carrier protein]:malonyl-[acyl-carrier-protein] | Malonyl-[acyl-carrier protein] + Butyryl-[acp] => CO2 + acyl carrier protein + 3-Oxohexanoyl-[acp] | cytoplasm | - | PAS_chr1-4_0295 and PAS_chr1-1_0008 | -
FAS2_6_no_1_fwd: (3R)-3-Hydroxyhexanoyl-[acyl-carrier-protein]:NADP+ oxidoreductase | H+ + NADPH + 3-Oxohexanoyl-[acp] => NADP + (R)-3-Hydroxyhexanoyl-[acp] | cytoplasm | - | PAS_chr1-4_0295 and PAS_chr1-1_0008 | -
FAS3_6_no_1_fwd: (3R)-3-Hydroxyhexanoyl-[acyl-carrier-protein] hydro-lyase | (R)-3-Hydroxyhexanoyl-[acp] => H2O + trans-Hex-2-enoyl-[acp] | cytoplasm | - | PAS_chr1-4_0295 and PAS_chr1-1_0008 | -
FAS4_6_no_1_fwd: Hexanoyl-[acyl-carrier protein] reductase | H+ + NADPH + trans-Hex-2-enoyl-[acp] => NADP + Hexanoyl-[acp] | cytoplasm | - | PAS_chr1-4_0295 and PAS_chr1-1_0008 | -
FAS1_8_no_1_fwd: hexanoyl-[acyl-carrier protein]:malonyl-[acyl-carrier-protein] | Malonyl-[acyl-carrier protein] + Hexanoyl-[acp] => CO2 + acyl carrier protein + 3-Oxooctanoyl-[acp] | cytoplasm | - | PAS_chr1-4_0295 and PAS_chr1-1_0008 | -
FAS2_8_no_1_fwd: (3R)-3-Hydroxyoctanoyl-[acyl-carrier-protein]:NADP+ oxidoreductase | H+ + NADPH + 3-Oxooctanoyl-[acp] => NADP + (3R)-3-Hydroxyoctanoyl-[acyl-carrier protein] | cytoplasm | - | PAS_chr1-4_0295 and PAS_chr1-1_0008 | -
FAS3_8_no_1_fwd: (3R)-3-Hydroxyoctanoyl-[acyl-carrier-protein] hydro-lyase | (3R)-3-Hydroxyoctanoyl-[acyl-carrier protein] => H2O + trans-Oct-2-enoyl-[acp] | cytoplasm | - | PAS_chr1-4_0295 and PAS_chr1-1_0008 | -
FAS4_8_no_1_fwd: Octanoyl-[acyl-carrier protein] reductase | H+ + NADPH + trans-Oct-2-enoyl-[acp] => NADP + Octanoyl-ACP | cytoplasm | - | PAS_chr1-4_0295 and PAS_chr1-1_0008 | -
FAS1_10_no_1_fwd: Octanoyl-[acyl-carrier protein]:malonyl-[acyl-carrier-protein] | Malonyl-[acyl-carrier protein] + Octanoyl-ACP => CO2 + acyl carrier protein + 3-Oxodecanoyl-[acp] | cytoplasm | - | PAS_chr1-4_0295 and PAS_chr1-1_0008 | -
FAS2_10_no_1_fwd: (3R)-3-Hydroxydecanoyl-[acyl-carrier-protein]:NADP+ oxidoreductase | H+ + NADPH + 3-Oxodecanoyl-[acp] => NADP + (3R)-3-Hydroxydecanoyl-[acyl-carrier protein] | cytoplasm | - | PAS_chr1-4_0295 and PAS_chr1-1_0008 | -
FAS3_10_no_1_fwd: (3R)-3-Hydroxydecanoyl-[acyl-carrier-protein] hydro-lyase | (3R)-3-Hydroxydecanoyl-[acyl-carrier protein] => H2O + trans-Dec-2-enoyl-[acp] | cytoplasm | - | PAS_chr1-4_0295 and PAS_chr1-1_0008 | -
FAS4_10_no_1_fwd: Decanoyl-[acyl-carrier protein] reductase | H+ + NADPH + trans-Dec-2-enoyl-[acp] => NADP + Decanoyl-ACP | cytoplasm | - | PAS_chr1-4_0295 and PAS_chr1-1_0008 | -
FAS1_12_no_1_fwd: Decanoyl-[acyl-carrier protein]:malonyl-[acyl-carrier-protein] | Malonyl-[acyl-carrier protein] + Decanoyl-ACP => CO2 + acyl carrier protein + 3-Oxododecanoyl-[acp] | cytoplasm | - | PAS_chr1-4_0295 and PAS_chr1-1_0008 | -
FAS2_12_no_1_fwd: (3R)-3-Hydroxydodecanoyl-[acyl-carrier-protein]:NADP+ oxidoreductase | H+ + NADPH + 3-Oxododecanoyl-[acp] => NADP + (R)-3-Hydroxydodecanoyl-[acp] | cytoplasm | - | PAS_chr1-4_0295 and PAS_chr1-1_0008 | -
FAS3_12_no_1_fwd: (3R)-3-Hydroxydodecanoyl-[acyl-carrier-protein] hydro-lyase | (R)-3-Hydroxydodecanoyl-[acp] => H2O + trans-Dodec-2-enoyl-[acp] | cytoplasm | - | PAS_chr1-4_0295 and PAS_chr1-1_0008 | -
FAS4_12_no_1_fwd: Dodecanoyl-[acyl-carrier protein] reductase | H+ + NADPH + trans-Dodec-2-enoyl-[acp] => NADP + Dodecanoyl-ACP | cytoplasm | - | PAS_chr1-4_0295 and PAS_chr1-1_0008 | -
FAS1_14_no_1_fwd: dodecanoyl-[acyl-carrier-protein]:malonyl-[acyl-carrier-protein] | Malonyl-[acyl-carrier protein] + Dodecanoyl-ACP => CO2 + acyl carrier protein + 3-Oxotetradecanoyl-[acp] | cytoplasm | - | PAS_chr1-4_0295 and PAS_chr1-1_0008 | -
FAS2_14_no_1_fwd: (3R)-3-Hydroxytetradecanoyl-[acyl-carrier-protein]:NADP+ | H+ + NADPH + 3-Oxotetradecanoyl-[acp] => NADP + (3R)-3-Hydroxytetradecanoyl-[acyl-carrier protein] | cytoplasm | - | PAS_chr1-4_0295 and PAS_chr1-1_0008 | -
FAS3_14_no_1_fwd: (3R)-3-Hydroxymiristoyl-[acyl-carrier-protein] hydro-lyase | (3R)-3-Hydroxytetradecanoyl-[acyl-carrier protein] => H2O + trans-Tetradec-2-enoyl-[acp] | cytoplasm | - | PAS_chr1-4_0295 and PAS_chr1-1_0008 | -
FAS4_14_no_1_fwd: Tetradecanoyl-[acyl-carrier protein] reductase | H+ + NADPH + trans-Tetradec-2-enoyl-[acp] => NADP + Myristoyl-ACP | cytoplasm | - | PAS_chr1-4_0295 and PAS_chr1-1_0008 | -
FAS1_16_no_1_fwd: Tetradecanoyl-[acyl-carrier protein]:malonyl-[acyl-carrier-protein] | Malonyl-[acyl-carrier protein] + Myristoyl-ACP => CO2 + acyl carrier protein + 3-Oxohexadecanoyl-[acp] | cytoplasm | - | PAS_chr1-4_0295 and PAS_chr1-1_0008 | -
FAS2_16_no_1_fwd: (3R)-3-Hydroxypalmitoyl-[acyl-carrier-protein]:NADP+ oxidoreductase | H+ + NADPH + 3-Oxohexadecanoyl-[acp] => NADP + (3R)-3-Hydroxypalmitoyl-[acyl-carrier protein] | cytoplasm | - | PAS_chr1-4_0295 and PAS_chr1-1_0008 | -
FAS3_16_no_1_fwd: (3R)-3-Hydroxypalmitoyl-[acyl-carrier-protein] hydro-lyase | (3R)-3-Hydroxypalmitoyl-[acyl-carrier protein] => H2O + trans-Hexadec-2-enoyl-[acp] | cytoplasm | - | PAS_chr1-4_0295 and PAS_chr1-1_0008 | -
FAS4_16_no_1_fwd: Hexadecanoyl-[acyl-carrier protein]:malonyl-CoA | H+ + NADPH + trans-Hexadec-2-enoyl-[acp] => NADP + Palmitoyl-ACP | cytoplasm | - | PAS_chr1-4_0295 and PAS_chr1-1_0008 | -
FAS1_18_no_1_fwd: hexadecanoyl-[acyl-carrier-protein]:malonyl-[acyl-carrier-protein] | Malonyl-[acyl-carrier protein] + Palmitoyl-ACP => CO2 + acyl carrier protein + 3-Oxostearoyl-[acp] | cytoplasm | - | PAS_chr1-4_0295 and PAS_chr1-1_0008 | -
FAS2_18_no_1_fwd: (3R)-3-Hydroxystearoyl-[acyl-carrier-protein]:NADP+ oxidoreductase | H+ + NADPH + 3-Oxostearoyl-[acp] => NADP + 3-Hydroxyoctadecanoyl-[acp] | cytoplasm | - | PAS_chr1-4_0295 and PAS_chr1-1_0008 | -
FAS3_18_no_1_fwd: (3R)-3-hydroxystearoyl ACP dehydrase | 3-Hydroxyoctadecanoyl-[acp] => H2O + (2E)-Octadecenoyl-[acp] | cytoplasm | - | PAS_chr1-4_0295 and PAS_chr1-1_0008 | -
FAS4_18_no_1_fwd: Octadecanenoyl-[acyl-carrier protein] reductase | H+ + NADPH + (2E)-Octadecenoyl-[acp] => NADP + Octadecanoyl-ACP | cytoplasm | - | PAS_chr1-4_0295 and PAS_chr1-1_0008 | -
FAS5_18_no_1_fwd: Octadecanoyl CoA transferase | CoA + Octadecanoyl-ACP => Stearoyl-CoA + acyl carrier protein | cytoplasm | - | PAS_chr1-4_0295 and PAS_chr1-1_0008 | -
FAS5_16_no_1_fwd: Hexadecanoyl CoA transferase | CoA + Palmitoyl-ACP => Palmitoyl-CoA + acyl carrier protein | cytoplasm | - | PAS_chr1-4_0295 and PAS_chr1-1_0008 | -
FAS5_14_no_1_fwd: Tetradecanoyl CoA transferase | CoA + Myristoyl-ACP => acyl carrier protein + Tetradecanoyl-CoA | cytoplasm | - | PAS_chr1-4_0295 and PAS_chr1-1_0008 | -
FAS5_12_no_1_fwd: Dodecanoyl CoA transfarase | CoA + Dodecanoyl-ACP => acyl carrier protein + Dodecanoyl-CoA | cytoplasm | - | PAS_chr1-4_0295 and PAS_chr1-1_0008 | -
HISTP_no_1_fwd: histidinol-phosphatase | H2O + L-Histidinol phosphate => Phosphate + L-Histidinol | cytoplasm | - | PAS_chr1-1_0397 | -
HISTD1_no_1_fwd: histidinol dehydrogenase (step 1) | NAD+ + L-Histidinol => H+ + NADH + L-Histidinal | cytoplasm | - | PAS_chr1-4_0160 | -
HISTD_no_1_fwd: histidinol dehydrogenase (step 2) | H2O + NAD+ + L-Histidinal => 2 H+ + NADH + L-Histidine | cytoplasm | - | PAS_chr1-4_0160 | -
RNDR1_no_1_fwd: ribonucleoside-diphosphate reductase (ADP) | ADP + Reduced thioredoxin => H2O + dADP + Oxidized thioredoxin | cytoplasm | - | PAS_chr1-1_0282 and PAS_chr4_0197 | -
RNDR1_no_2_fwd: ribonucleoside-diphosphate reductase (ADP) | ADP + Reduced thioredoxin => H2O + dADP + Oxidized thioredoxin | cytoplasm | - | PAS_chr2-1_0209 | -
RNDR1_no_3_fwd: ribonucleoside-diphosphate reductase (ADP) | ADP + Reduced thioredoxin => H2O + dADP + Oxidized thioredoxin | cytoplasm | - | PAS_chr1-1_0282 | -
RNDR2_no_1_fwd: ribonucleoside-diphosphate reductase (GDP) | GDP + Reduced thioredoxin => H2O + dGDP + Oxidized thioredoxin | cytoplasm | - | PAS_chr1-1_0282 and PAS_chr4_0197 | -
RNDR2_no_2_fwd: ribonucleoside-diphosphate reductase (GDP) | GDP + Reduced thioredoxin => H2O + dGDP + Oxidized thioredoxin | cytoplasm | - | PAS_chr2-1_0209 | -
RNDR2_no_3_fwd: ribonucleoside-diphosphate reductase (GDP) | GDP + Reduced thioredoxin => H2O + dGDP + Oxidized thioredoxin | cytoplasm | - | PAS_chr1-1_0282 | -
RNDR4_no_1_fwd: ribonucleoside-diphosphate reductase (UDP) | UDP + Reduced thioredoxin => H2O + Oxidized thioredoxin + dUDP | cytoplasm | - | PAS_chr4_0284 | -
RNDR4_no_2_fwd: ribonucleoside-diphosphate reductase (UDP) | UDP + Reduced thioredoxin => H2O + Oxidized thioredoxin + dUDP | cytoplasm | - | PAS_chr1-1_0282 and PAS_chr4_0197 | -
DEDOLPP_no_2_fwd: Dehydrodolichol-PP phosphatase | H2O + Dehydrodolichol diphosphate => Diphosphate + Dehydrodolichol | cytoplasm | - | PAS_chr1-1_0498 | -
DHDPP_no_2_fwd: Farnesyl diphosphate:Isopentenyl diphosphate farnesyl cistransferase | 13 Isopentenyl diphosphate + Farnesyl diphosphate => 13 Diphosphate + Dehydrodolichol diphosphate | cytoplasm | - | PAS_chr1-1_0424 | -
Coq1_no_1_fwd: Coq1 | 2 Isopentenyl diphosphate + Geranylgeranyl diphosphate => 2 Diphosphate + all-trans-Hexaprenyl diphosphate | cytoplasm | - | PAS_chr3_0291 | -
Coq1_no_2_fwd: Coq1 | 2 Isopentenyl diphosphate + Geranylgeranyl diphosphate => 2 Diphosphate + all-trans-Hexaprenyl diphosphate | cytoplasm | - | PAS_chr4_0819 | -
DMATT_no_1_fwd: dimethylallyltranstransferase | Isopentenyl diphosphate + Dimethylallyl diphosphate => Diphosphate + Geranyl diphosphate | cytoplasm | - | PAS_chr1-4_0314 | -
GRTT_no_1_fwd: geranyltranstransferase | Isopentenyl diphosphate + Geranyl diphosphate => Diphosphate + Farnesyl diphosphate | cytoplasm | - | PAS_chr1-4_0314 | -
FRTT_no_1_fwd: farnesyltranstransferase | Isopentenyl diphosphate + Farnesyl diphosphate => Diphosphate + Geranylgeranyl diphosphate | cytoplasm | - | PAS_chr3_1007 | -
SQLS_no_1_fwd: Squalene synthase | H+ + NADPH + 2 Farnesyl diphosphate => 2 Diphosphate + NADP + Squalene | cytoplasm | - | PAS_chr3_0317 | -
GRTT_no_2_fwd: geranyltranstransferase | Isopentenyl diphosphate + Geranyl diphosphate => Diphosphate + Farnesyl diphosphate | cytoplasm | - | PAS_chr3_1007 | -
DMATT_no_2_fwd: dimethylallyltranstransferase | Isopentenyl diphosphate + Dimethylallyl diphosphate => Diphosphate + Geranyl diphosphate | cytoplasm | - | PAS_chr3_1007 | -
IPDDI_no_1_fwd: isopentenyl-diphosphate D-isomerase | Isopentenyl diphosphate => Dimethylallyl diphosphate | cytoplasm | - | PAS_chr1-4_0429 | -
TRNADMPPT_no_1_fwd: delta2-isopentenyl-diphosphate:tRNA isopentenyltransferase | Dimethylallyl diphosphate + tRNA => Diphosphate + tRNA containing 6-isopentenyladenosine | cytoplasm | - | PAS_chr1-3_0185 | -
IPDDI_no_1_rvs: isopentenyl-diphosphate D-isomerase | Dimethylallyl diphosphate => Isopentenyl diphosphate | cytoplasm | - | PAS_chr1-4_0429 | -
MEVK3_no_1_fwd: mevalonate kinase (gtp) | GTP + (R)-Mevalonate => H+ + GDP + (R)-5-Phosphomevalonate | cytoplasm | - | PAS_chr1-3_0187 | -
HMGCOAR_no_1_fwd: Hydroxymethylglutaryl CoA reductase | 2 NADP + CoA + (R)-Mevalonate => 2 H+ + 2 NADPH + Hydroxymethylglutaryl-CoA | cytoplasm | - | PAS_chr2-2_0230 | -
HMGCOAS_no_1_fwd: Hydroxymethylglutaryl CoA synthase | H+ + CoA + Hydroxymethylglutaryl-CoA => H2O + Acetyl-CoA + Acetoacetyl-CoA | cytoplasm | - | PAS_chr2-1_0191 | -
MEVK1_no_1_fwd: mevalonate kinase (atp) | ATP + (R)-Mevalonate => H+ + ADP + (R)-5-Phosphomevalonate | cytoplasm | - | PAS_chr1-3_0187 | -
SSALy_no_1_fwd: succinate-semialdehyde dehydrogenase (NADP) | H2O + NADP + Succinate semialdehyde => 2 H+ + NADPH + Succinate | cytoplasm | - | PAS_chr1-3_0024 | -
P5CRm_no_1_fwd: pyrroline-5-carboxylate reductase (m) | 2 H+ + NADH + 1-Pyrroline-5-carboxylate => NAD+ + L-Proline | cytoplasm | - | PAS_chr4_0398 | -
G5SD_no_1_fwd: glutamate-5-semialdehyde dehydrogenase | H+ + NADPH + L-Glutamate 5-phosphate => Phosphate + NADP + L-Glutamate 5-semialdehyde | cytoplasm | - | PAS_chr4_0665 | -
PRAIS_no_2_fwd: phosphoribosylaminoimidazole synthase | ATP + 2-(Formamido)-N1-(5-phospho-D-ribosyl)acetamidine => Phosphate + ADP + 5-amino-1-(5-phospho-D-ribosyl)imidazole | cytoplasm | - | PAS_chr3_0770 | -
INDPYRD_no_1_fwd: Indole-3-pyruvate decarboxylase | H+ + Indolepyruvate => CO2 + Indole-3-acetaldehyde | cytoplasm | - | PAS_chr3_0188 | -
ALDD20y_no_1_fwd: aldehyde dehydrogenase (indole-3-acetaldehyde, NADP) | H2O + NADP + Indole-3-acetaldehyde => 2 H+ + NADPH + Indole-3-acetate | cytoplasm | - | PAS_chr2-1_0506 | -
ALDD20y_no_2_fwd: aldehyde dehydrogenase (indole-3-acetaldehyde, NADP) | H2O + NADP + Indole-3-acetaldehyde => 2 H+ + NADPH + Indole-3-acetate | cytoplasm | - | PAS_chr3_0987 | -
ALDD20y_no_3_fwd: aldehyde dehydrogenase (indole-3-acetaldehyde, NADP) | H2O + NADP + Indole-3-acetaldehyde => 2 H+ + NADPH + Indole-3-acetate | cytoplasm | - | PAS_chr4_0043 | -
ALDD20y_no_4_fwd: aldehyde dehydrogenase (indole-3-acetaldehyde, NADP) | H2O + NADP + Indole-3-acetaldehyde => 2 H+ + NADPH + Indole-3-acetate | cytoplasm | - | PAS_chr4_0470 | -
INDPYRD_no_1_rvs: Indole-3-pyruvate decarboxylase | CO2 + Indole-3-acetaldehyde => H+ + Indolepyruvate | cytoplasm | - | PAS_chr3_0188 | -
INDPYRD_no_2_fwd: Indole-3-pyruvate decarboxylase | H+ + Indolepyruvate => CO2 + Indole-3-acetaldehyde | cytoplasm | - | PAS_chr3_0095 | -
INDPYRD_no_2_rvs: Indole-3-pyruvate decarboxylase | CO2 + Indole-3-acetaldehyde => H+ + Indolepyruvate | cytoplasm | - | PAS_chr3_0095 | -
ALCD26xi_no_1_fwd: aldehyde dehydrogenase (tryptophol, NAD) | H+ + NADH + Indole-3-acetaldehyde => NAD+ + Indole-3-ethanol | cytoplasm | - | PAS_chr2-1_0472 | -
ALCD26xi_no_2_fwd: aldehyde dehydrogenase (tryptophol, NAD) | H+ + NADH + Indole-3-acetaldehyde => NAD+ + Indole-3-ethanol | cytoplasm | - | PAS_chr3_1028 | -
4HTHRS_no_1_fwd: 4-Hydroxy-L-threonine synthase | H2O + O-Phospho-4-hydroxy-L-threonine => Phosphate + 4-Hydroxy-L-threonine | cytoplasm | - | PAS_chr2-1_0269 | -
COAHLm: acyl carrier Protein synthase, mitochondrial | H2O + CoA => 2 H+ + Pantetheine 4'-phosphate + Adenosine 3',5'-bisphosphate | mitochondrion | - | - | -
23CAMPH: Cyclic phosphodiesterase | H2O + 2',3'-Cyclic AMP => H+ + AMP 2'-phosphate | cytoplasm | - | - | -
PECTH: Pectin hydrolase | H2O + Pectin => D-Galacturonate | extracellular | - | - | -
ALADO: D-alanine oxidase | H2O + Oxygen + D-Alanine => Ammonium + Pyruvate + H2O2 | cytoplasm | - | - | -
GLNTRSm: Glutaminyl-tRNA synthetase | ATP + L-Glutamine + tRNA(Gln) => Diphosphate + AMP + L-Glutaminyl-tRNA(Gln) | mitochondrion | - | - | -
MICITDm: 2-methylisocitrate dehydratase | methylisocitrate <=> H2O + (Z)-But-2-ene-1,2,3-tricarboxylate | mitochondrion | - | - | -
NADDPm: NAD diphosphatase | H2O + NAD+ => 2 H+ + AMP + Nicotinamide D-ribonucleotide | mitochondrion | - | - | -
NMNATm_no_1_fwd: nicotinamide-nucleotide adenylyltransferase, mitochondrial | H+ + ATP + Nicotinamide D-ribonucleotide => Diphosphate + NAD+ | mitochondrion | - | PAS_chr1-4_0181 | -
NICRNSm: NICRNS | ATP + Nicotinate D-ribonucleoside => H+ + ADP + Nicotinate D-ribonucleotide | mitochondrion | - | - | -
NNATm_no_1_fwd: nicotinate-nucleotide adenylyltransferase, mitochondrial | H+ + ATP + Nicotinate D-ribonucleotide => Diphosphate + Deamino-NAD+ | mitochondrion | - | PAS_chr1-4_0181 | -
NADS2m: NAD synthase (glutamine-hydrolysing) | H2O + ATP + Deamino-NAD+ + L-Glutamine => Diphosphate + H+ + NAD+ + AMP + L-Glutamate | mitochondrion | - | - | -
ALATA_Lm_no_1_rvs: L-alanine transaminase, mitochondrial | Pyruvate + L-Glutamate => 2-Oxoglutarate + L-Alanine | mitochondrion | - | PAS_chr3_0482 | -
AKGDam_no_1_fwd: oxoglutarate dehydrogenase (lipoamide) | H+ + 2-Oxoglutarate + Lipoamide => CO2 + S-Succinyldihydrolipoamide | mitochondrion | - | PAS_chr2-1_0089 | -
AKGDam_no_1_rvs: oxoglutarate dehydrogenase (lipoamide) | CO2 + S-Succinyldihydrolipoamide => H+ + 2-Oxoglutarate + Lipoamide | mitochondrion | - | PAS_chr2-1_0089 | -
AKGDam_no_2_fwd: oxoglutarate dehydrogenase (lipoamide) | H+ + 2-Oxoglutarate + Lipoamide => CO2 + S-Succinyldihydrolipoamide | mitochondrion | - | PAS_chr2-2_0048 | -
AKGDam_no_2_rvs: oxoglutarate dehydrogenase (lipoamide) | CO2 + S-Succinyldihydrolipoamide => H+ + 2-Oxoglutarate + Lipoamide | mitochondrion | - | PAS_chr2-2_0048 | -
AKGDam_no_3_fwd: oxoglutarate dehydrogenase (lipoamide) | H+ + 2-Oxoglutarate + Lipoamide => CO2 + S-Succinyldihydrolipoamide | mitochondrion | - | PAS_chr1-3_0094 | -
AKGDam_no_3_rvs: oxoglutarate dehydrogenase (lipoamide) | CO2 + S-Succinyldihydrolipoamide => H+ + 2-Oxoglutarate + Lipoamide | mitochondrion | - | PAS_chr1-3_0094 | -
ALATA_Lm_no_1_fwd: L-alanine transaminase, mitochondrial | 2-Oxoglutarate + L-Alanine => Pyruvate + L-Glutamate | mitochondrion | - | PAS_chr3_0482 | -
ILETAm_no_1_rvs: isoleucine transaminase, mitochondrial | L-Glutamate + (S)-3-Methyl-2-oxopentanoate => 2-Oxoglutarate + L-Isoleucine | mitochondrion | - | PAS_chr4_0248 | -
EHGLATm_no_1_fwd: L-erythro-4-Hydroxyglutamate:2-oxoglutarate aminotransferase, mitochondrial | 2-Oxoglutarate + L-erythro-4-Hydroxyglutamate => L-Glutamate + 4-Hydroxy-2-oxoglutarate | mitochondrion | - | PAS_chr1-1_0200 | -
LEUTAm_no_1_rvs: leucine transaminase, mitochondrial | L-Glutamate + 4-Methyl-2-oxopentanoate => 2-Oxoglutarate + L-Leucine | mitochondrion | - | PAS_chr4_0248 | -
ILETAm_no_1_fwd: isoleucine transaminase, mitochondrial | 2-Oxoglutarate + L-Isoleucine => L-Glutamate + (S)-3-Methyl-2-oxopentanoate | mitochondrion | - | PAS_chr4_0248 | -
3MOPDH1: 3-methyl-2-oxobutanoate dehydrogenase | 3 H+ + Thiamine diphosphate + (S)-3-Methyl-2-oxopentanoate => CO2 + 2-Methyl-1-hydroxybutyl-ThPP | mitochondrion | - | - | -
3MOPDH2: 3-methyl-2-oxobutanoate dehydrogenase (2-methylpropanoyl-transferring) | Lipoamide + 2-Methyl-1-hydroxybutyl-ThPP => 2 H+ + Thiamine diphosphate + [Dihydrolipoyllysine-residue (2-methylpropanoyl)transferase] S-(2-methylbutanoyl)dihydrolipoyllysine | mitochondrion | - | - | -
3MOPDH3: (S)-2-methylbutanoyl-CoA:enzyme N6-(dihydrolipoyl)lysine S-(2-methylbutanoyl)transferase | CoA + [Dihydrolipoyllysine-residue (2-methylpropanoyl)transferase] S-(2-methylbutanoyl)dihydrolipoyllysine => Dihydrolipoamide + (S)-2-Methylbutanoyl-CoA | mitochondrion | - | - | -
ACOAD10NADm: (S)-2-methylbutanoyl-CoA:acceptor 2,3-oxidoreductase | NAD+ + (S)-2-Methylbutanoyl-CoA => H+ + NADH + 2-Methylbut-2-enoyl-CoA | mitochondrion | - | - | -
GCC2cm_no_1_fwd: glycine-cleavage complex (lipoamide), mitochondrial | NAD+ + Dihydrolipoamide => H+ + NADH + Lipoamide | mitochondrion | - | PAS_FragB_0053 | -
3M2OBLOXRD2: 3-Methyl-2-oxobutanoate:lipoamide oxidoreductase(decarboxylating and acceptor-2-methylpropanoylating) | Lipoamide + 2-Methyl-1-hydroxypropyl-ThPP => H+ + Thiamine diphosphate + [Dihydrolipoyllysine-residue (2-methylpropanoyl)transferase] S-(2-methylpropanoyl)dihydrolipoyllysine | mitochondrion | - | - | -
3M2OBLOXRD3: 3-Methyl-2-oxobutanoate:lipoamide oxidoreductase(decarboxylating and acceptor-2-methylpropanoylating) | CoA + [Dihydrolipoyllysine-residue (2-methylpropanoyl)transferase] S-(2-methylpropanoyl)dihydrolipoyllysine => Dihydrolipoamide + 2-Methylpropanoyl-CoA | mitochondrion | - | - | -
GCC2cm_no_2_fwd: glycine-cleavage complex (lipoamide), mitochondrial | NAD+ + Dihydrolipoamide => H+ + NADH + Lipoamide | mitochondrion | - | PAS_chr2-2_0048 | -
4MOPDH2: 3-methyl-2-oxobutanoate dehydrogenase | Lipoamide + 3-Methyl-1-hydroxybutyl-ThPP => 2 H+ + Thiamine diphosphate + [Dihydrolipoyllysine-residue (2-methylpropanoyl)transferase] S-(3-methylbutanoyl)dihydrolipoyllysine | mitochondrion | - | - | -
4MOPDH3: 3-methylbutanoyl-CoA:enzyme N6-(dihydrolipoyl)lysine S-(3-methylbutanoyl)transferase | CoA + [Dihydrolipoyllysine-residue (2-methylpropanoyl)transferase] S-(3-methylbutanoyl)dihydrolipoyllysine => Dihydrolipoamide + 3-Methylbutanoyl-CoA | mitochondrion | - | - | -
GCC2cm_no_3_fwd: glycine-cleavage complex (lipoamide), mitochondrial | NAD+ + Dihydrolipoamide => H+ + NADH + Lipoamide | mitochondrion | - | PAS_chr2-2_0492 | -
GCC2am_no_1_fwd: glycine-cleavage complex (lipoamide), mitochondrial | H+ + Glycine + Lipoamide => CO2 + S-aminomethyldihydrolipoamide | mitochondrion | - | PAS_FragB_0053 | -
GCC2am_no_1_rvs: glycine-cleavage complex (lipoamide), mitochondrial | CO2 + S-aminomethyldihydrolipoamide => H+ + Glycine + Lipoamide | mitochondrion | - | PAS_FragB_0053 | -
GCC2am_no_2_fwd: glycine-cleavage complex (lipoamide), mitochondrial | H+ + Glycine + Lipoamide => CO2 + S-aminomethyldihydrolipoamide | mitochondrion | - | PAS_chr2-2_0048 | -
GCC2am_no_2_rvs: glycine-cleavage complex (lipoamide), mitochondrial | CO2 + S-aminomethyldihydrolipoamide => H+ + Glycine + Lipoamide | mitochondrion | - | PAS_chr2-2_0048 | -
GCC2am_no_3_fwd: glycine-cleavage complex (lipoamide), mitochondrial | H+ + Glycine + Lipoamide => CO2 + S-aminomethyldihydrolipoamide | mitochondrion | - | PAS_chr2-2_0492 | -
GCC2am_no_3_rvs: glycine-cleavage complex (lipoamide), mitochondrial | CO2 + S-aminomethyldihydrolipoamide => H+ + Glycine + Lipoamide | mitochondrion | - | PAS_chr2-2_0492 | -
GCC2am_no_4_fwd: glycine-cleavage complex (lipoamide), mitochondrial | H+ + Glycine + Lipoamide => CO2 + S-aminomethyldihydrolipoamide | mitochondrion | - | PAS_FragB_0009 | -
GCC2am_no_4_rvs: glycine-cleavage complex (lipoamide), mitochondrial | CO2 + S-aminomethyldihydrolipoamide => H+ + Glycine + Lipoamide | mitochondrion | - | PAS_FragB_0009 | -
GLYCLm_no_1_fwd: glycine cleavage system, mitochondrial | NAD+ + Glycine + Tetrahydrofolate => CO2 + NADH + 5,10-Methylenetetrahydrofolate + Ammonium | mitochondrion | - | PAS_FragB_0053 | -
GHMT2rm_no_1_rvs: glycine hydroxymethyltransferase, reversible, mitochondrial | H2O + Glycine + 5,10-Methylenetetrahydrofolate => Tetrahydrofolate + L-Serine | mitochondrion | - | PAS_chr4_0587 | -
PSERSm_PP_no_1_fwd: phosphatidylserine synthase, yeast-specific, mitochondrial | L-Serine + CDP-diacylglycerol => H+ + CMP + phosphatidylserine, yeast-specific | mitochondrion | - | PAS_chr1-1_0420 | -
PSERDm_PP_no_1_fwd: phosphatidylserine decarboxylase, yeast-specific, mitochondrial | H+ + phosphatidylserine, yeast-specific => CO2 + phosphatidylethanolamine, yeast-specific | mitochondrion | - | PAS_chr1-4_0019 | -
SERTRSm_no_1_fwd: Seryl-tRNA synthetase | ATP + L-Serine + tRNA(Ser) => Diphosphate + AMP + L-Seryl-tRNA(Ser) | mitochondrion | - | PAS_chr1-4_0104 | -
SERSECTRS_no_1_fwd: L-serine:tRNASec ligase (AMP-forming) | ATP + L-Serine + tRNA(Sec) => Diphosphate + AMP + L-Seryl-tRNA(Sec) | mitochondrion | - | PAS_chr1-4_0104 | -
GHMT2rm_no_1_fwd: glycine hydroxymethyltransferase, reversible, mitochondrial | Tetrahydrofolate + L-Serine => H2O + Glycine + 5,10-Methylenetetrahydrofolate | mitochondrion | - | PAS_chr4_0587 | -
GLYCLm_no_2_fwd: glycine cleavage system, mitochondrial | NAD+ + Glycine + Tetrahydrofolate => CO2 + NADH + 5,10-Methylenetetrahydrofolate + Ammonium | mitochondrion | - | PAS_chr2-2_0048 | -
MTHFDm_no_1_fwd: methylenetetrahydrofolate dehydrogenase (NADP), mitochondrial | NADP + 5,10-Methylenetetrahydrofolate => NADPH + 5,10-Methenyltetrahydrofolate | mitochondrion | - | PAS_chr1-4_0632 | -
MTHFCm_no_1_fwd: methenyltetrahydrifikate cyclohydrolase, mitochondrial | H2O + 5,10-Methenyltetrahydrofolate => H+ + 10-Formyltetrahydrofolate | mitochondrion | - | PAS_chr1-4_0632 | -
FTHFDHm: formyltetrahydrofolate dehydrogenase | H2O + NADP + 10-Formyltetrahydrofolate => H+ + CO2 + NADPH + Tetrahydrofolate | mitochondrion | - | - | -
GLYCLm_no_3_fwd: glycine cleavage system, mitochondrial | NAD+ + Glycine + Tetrahydrofolate => CO2 + NADH + 5,10-Methylenetetrahydrofolate + Ammonium | mitochondrion | - | PAS_chr2-2_0492 | -
GLYCLm_no_4_fwd: glycine cleavage system, mitochondrial | NAD+ + Glycine + Tetrahydrofolate => CO2 + NADH + 5,10-Methylenetetrahydrofolate + Ammonium | mitochondrion | - | PAS_FragB_0009 | -
FTHFLmi_no_1_fwd: formate-tetrahydrofolate ligase, mitochondrial irreversible | ATP + Tetrahydrofolate + Formate => Phosphate + ADP + 10-Formyltetrahydrofolate | mitochondrion | - | PAS_chr1-4_0632 | -
MTHFCm_no_1_rvs: methenyltetrahydrifikate cyclohydrolase, mitochondrial | H+ + 10-Formyltetrahydrofolate => H2O + 5,10-Methenyltetrahydrofolate | mitochondrion | - | PAS_chr1-4_0632 | -
MTHFDm_no_1_rvs: methylenetetrahydrofolate dehydrogenase (NADP), mitochondrial | NADPH + 5,10-Methenyltetrahydrofolate => NADP + 5,10-Methylenetetrahydrofolate | mitochondrion | - | PAS_chr1-4_0632 | -
THFATm_no_1_fwd: tetrahydrofolate aminomethyltransferase, mitochondrial | H2O + 5,10-Methenyltetrahydrofolate => H+ + 5-Formyltetrahydrofolate | mitochondrion | - | PAS_FragB_0053 | -
FTHFCLm_no_1_fwd: 5-formethyltetrahydrofolate cyclo-ligase, mitochondrial | ATP + 5-Formyltetrahydrofolate => Phosphate + ADP + 5,10-Methenyltetrahydrofolate | mitochondrion | - | PAS_chr4_0247 | -
THFATm_no_2_fwd: tetrahydrofolate aminomethyltransferase, mitochondrial | H2O + 5,10-Methenyltetrahydrofolate => H+ + 5-Formyltetrahydrofolate | mitochondrion | - | PAS_chr2-2_0492 | -
THFATm_no_3_fwd: tetrahydrofolate aminomethyltransferase, mitochondrial | H2O + 5,10-Methenyltetrahydrofolate => H+ + 5-Formyltetrahydrofolate | mitochondrion | - | PAS_FragB_0009 | -
THFATm_no_4_fwd: tetrahydrofolate aminomethyltransferase, mitochondrial | H2O + 5,10-Methenyltetrahydrofolate => H+ + 5-Formyltetrahydrofolate | mitochondrion | - | PAS_chr1-4_0593 and PAS_chr2-2_0294 | -
FMETTRSm_no_1_fwd: Methionyl-tRNA formyltransferase, mitochondrial | 10-Formyltetrahydrofolate + L-Methionyl-tRNA (Met) => H+ + Tetrahydrofolate + N-Formylmethionyl-tRNA | mitochondrion | - | PAS_chr1-1_0212 | -
GCC2bim_no_1_fwd: glycine-cleavage system (lipoamide) irreversible, mitochondrial | Tetrahydrofolate + S-aminomethyldihydrolipoamide => 5,10-Methylenetetrahydrofolate + Ammonium + Dihydrolipoamide | mitochondrion | - | PAS_FragB_0053 | -
GCC2cm_no_4_fwd: glycine-cleavage complex (lipoamide), mitochondrial | NAD+ + Dihydrolipoamide => H+ + NADH + Lipoamide | mitochondrion | - | PAS_FragB_0009 | -
GCC2cm_no_1_rvs: glycine-cleavage complex (lipoamide), mitochondrial | H+ + NADH + Lipoamide => NAD+ + Dihydrolipoamide | mitochondrion | - | PAS_FragB_0053 | -
PDHcm_no_1_fwd: pyruvate dehydrogenase (dihydrolipoamide dehydrogenase) | NAD+ + Dihydrolipoamide => H+ + NADH + Lipoamide | mitochondrion | - | PAS_chr2-1_0089 | -
GCC2cm_no_2_rvs: glycine-cleavage complex (lipoamide), mitochondrial | H+ + NADH + Lipoamide => NAD+ + Dihydrolipoamide | mitochondrion | - | PAS_chr2-2_0048 | -
PDHcm_no_2_fwd: pyruvate dehydrogenase (dihydrolipoamide dehydrogenase) | NAD+ + Dihydrolipoamide => H+ + NADH + Lipoamide | mitochondrion | - | PAS_chr2-2_0048 | -
GCC2cm_no_3_rvs: glycine-cleavage complex (lipoamide), mitochondrial | H+ + NADH + Lipoamide => NAD+ + Dihydrolipoamide | mitochondrion | - | PAS_chr2-2_0492 | -
PDHcm_no_3_fwd: pyruvate dehydrogenase (dihydrolipoamide dehydrogenase) | NAD+ + Dihydrolipoamide => H+ + NADH + Lipoamide | mitochondrion | - | PAS_chr1-3_0094 | -
GCC2cm_no_4_rvs: glycine-cleavage complex (lipoamide), mitochondrial | H+ + NADH + Lipoamide => NAD+ + Dihydrolipoamide | mitochondrion | - | PAS_FragB_0009 | -
PDHa2_no_1_fwd: pyruvate dehydrogenase (lipoamide) | 2-(alpha-Hydroxyethyl)thiamine diphosphate + Lipoamide => H+ + Thiamine diphosphate + [Dihydrolipoyllysine-residue acetyltransferase] S-acetyldihydrolipoyllysine | mitochondrion | - | PAS_chr1-1_0050 and PAS_chr1-1_0202 and PAS_chr1-4_0593 and PAS_chr2-2_0294 and PAS_chr1-4_0254 | -
PDHbrm_no_1_fwd: pyruvate dehydrogenase (dihydrolipoamide) reversible | H+ + CoA + [Dihydrolipoyllysine-residue acetyltransferase] S-acetyldihydrolipoyllysine => Acetyl-CoA + Dihydrolipoamide | mitochondrion | - | PAS_chr1-1_0050 and PAS_chr1-1_0202 and PAS_chr1-4_0593 and PAS_chr2-2_0294 and PAS_chr1-4_0254 | -
ACACT1m_no_1_fwd: acetyl-CoA C-acetyltransferase, mitochondrial | 2 Acetyl-CoA => CoA + Acetoacetyl-CoA | mitochondrion | - | PAS_chr1-4_0304 | -
HMGCOASm_no_1_rvs: Hydroxymethylglutaryl CoA synthase, mitochondrial | H2O + Acetyl-CoA + Acetoacetyl-CoA => H+ + CoA + Hydroxymethylglutaryl-CoA | mitochondrion | - | PAS_chr2-1_0191 | -
HMGCOASm_no_1_fwd: Hydroxymethylglutaryl CoA synthase, mitochondrial | H+ + CoA + Hydroxymethylglutaryl-CoA => H2O + Acetyl-CoA + Acetoacetyl-CoA | mitochondrion | - | PAS_chr2-1_0191 | -
IPPSm_no_1_fwd: 2-isopropylmalate synthase, mitochondrial | H2O + Acetyl-CoA + 3-Methyl-2-oxobutanoate => H+ + CoA + 3-Carboxy-3-hydroxy-4-methylpentanoate | mitochondrion | - | PAS_chr2-1_0415 | -
ACOAHim_no_1_fwd: acetyl-CoA hydrolase, mitochondrial (irreversible) | H2O + Acetyl-CoA => H+ + CoA + Acetate | mitochondrion | - | PAS_chr3_0253 | -
ACSm_no_1_fwd: acetyl-CoA synthetase | ATP + CoA + Acetate => Diphosphate + AMP + Acetyl-CoA | mitochondrion | - | PAS_chr2-1_0767 | -
HSERTAm_no_1_fwd: homoserine O-trans-acetylase | Acetyl-CoA + L-Homoserine => CoA + O-Acetyl-L-homoserine | mitochondrion | - | PAS_chr2-1_0383 | -
HSERTAm_no_1_rvs: homoserine O-trans-acetylase | CoA + O-Acetyl-L-homoserine => Acetyl-CoA + L-Homoserine | mitochondrion | - | PAS_chr2-1_0383 | -
ACGSm_no_1_fwd: N-acteylglutamate synthase, mitochondrial | Acetyl-CoA + L-Glutamate => H+ + CoA + N-Acetyl-L-glutamate | mitochondrion | - | PAS_chr1-4_0215 | -
ACGKm_no_1_fwd: acetylglutamate kinase, mitochondrial | ATP + N-Acetyl-L-glutamate => ADP + N-Acetyl-L-glutamyl 5-phosphate | mitochondrion | - | PAS_chr2-1_0168 | -
AGPRim_no_1_fwd: N-acetyl-g-glutamyl-phosphate reductase, irreversible, mitochondrial | H+ + NADPH + N-Acetyl-L-glutamyl 5-phosphate => Phosphate + NADP + N-Acetyl-L-glutamate 5-semialdehyde | mitochondrion | - | PAS_chr2-1_0168 | -
ACOTAim_no_1_fwd: acteylornithine transaminase, irreversible, mitochondrial | L-Glutamate + N-Acetyl-L-glutamate 5-semialdehyde => 2-Oxoglutarate + N-Acetylornithine | mitochondrion | - | PAS_chr4_0645 | -
ORNTACim_no_1_fwd: ornithine transacetylase, irreversible, mitochondrial | L-Glutamate + N-Acetylornithine => N-Acetyl-L-glutamate + Ornithine | mitochondrion | - | PAS_chr3_0176 | -
LEUTAm_no_1_fwd: leucine transaminase, mitochondrial | 2-Oxoglutarate + L-Leucine => L-Glutamate + 4-Methyl-2-oxopentanoate | mitochondrion | - | PAS_chr4_0248 | -
4MOPDH1: 3-methyl-2-oxobutanoate dehydrogenase | 3 H+ + Thiamine diphosphate + 4-Methyl-2-oxopentanoate => CO2 + 3-Methyl-1-hydroxybutyl-ThPP | mitochondrion | - | - | -
TYRTAim_no_1_fwd: tyrosine transaminase, irreversible (mitochondrial) | L-Glutamate + 3-(4-Hydroxyphenyl)pyruvate => 2-Oxoglutarate + L-Tyrosine | mitochondrion | - | PAS_chr1-1_0200 | -
VALTAim_no_1_fwd: valine transaminase, mitochondiral | 2-Oxoglutarate + L-Valine => L-Glutamate + 3-Methyl-2-oxobutanoate | mitochondrion | - | PAS_chr4_0248 | -
3M2OBLOXRD1: 3-Methyl-2-oxobutanoate:lipoamide oxidoreductase(decarboxylating and acceptor-2-methylpropanoylating) | 2 H+ + Thiamine diphosphate + 3-Methyl-2-oxobutanoate => CO2 + 2-Methyl-1-hydroxypropyl-ThPP | mitochondrion | - | - | -
PUTA3_no_1_rvs: puta3 | 2 H+ + NADH + L-Glutamate => H2O + NAD+ + L-Glutamate 5-semialdehyde | mitochondrion | - | PAS_chr2-1_0853 | -
G5SADsm: L-glutamate 5-semialdehyde dehydratase (spontaneous) | L-Glutamate 5-semialdehyde <=> H2O + H+ + 1-Pyrroline-5-carboxylate | mitochondrion | - | - | -
P5CDm_no_1_fwd: 1-pyrroline-5-carboxylate dehydrogenase, mitochondrial | 2 H2O + NAD+ + 1-Pyrroline-5-carboxylate => H+ + NADH + L-Glutamate | mitochondrion | - | PAS_chr2-2_0496 | -
PUTA3_no_2_rvs: puta3 | 2 H+ + NADH + L-Glutamate => H2O + NAD+ + L-Glutamate 5-semialdehyde | mitochondrion | - | PAS_chr4_0254 | -
PYR5CDm_no_1_fwd: D1-pyrroline-5-carboxylate dehydrogenase, mitochondrial | H2O + NADP + L-Glutamate 5-semialdehyde => 2 H+ + NADPH + L-Glutamate | mitochondrion | - | PAS_chr2-2_0496 | -
ACGSm_no_2_fwd: N-acteylglutamate synthase, mitochondrial | Acetyl-CoA + L-Glutamate => H+ + CoA + N-Acetyl-L-glutamate | mitochondrion | - | PAS_chr3_0176 | -
ASPTAm_no_1_rvs: aspartate transaminase | L-Glutamate + Oxaloacetate => 2-Oxoglutarate + L-Aspartate | mitochondrion | - | PAS_chr1-1_0200 | -
AKGDH1_no_1_fwd: 2-Oxogluterate dehydrogenase | 5 H+ + Thiamine diphosphate + 2-Oxoglutarate => CO2 + 3-Carboxy-1-hydroxypropyl-ThPP | mitochondrion | - | PAS_chr2-1_0089 | -
AKGDH2_no_1_fwd: 2-Oxogluterate dehydrogenase | 3-Carboxy-1-hydroxypropyl-ThPP + Lipoamide => 4 H+ + Thiamine diphosphate + S-Succinyldihydrolipoamide | mitochondrion | - | PAS_chr2-1_0089 | -
AKGDbm_no_1_fwd: oxoglutarate dehydrogenase (dihydrolipoamide S-succinyltransferase) | CoA + S-Succinyldihydrolipoamide => Succinyl-CoA + Dihydrolipoamide | mitochondrion | - | PAS_chr2-1_0089 | -
ALASm_no_1_fwd: 5-aminolevulinate synthase | H+ + Succinyl-CoA + Glycine => CO2 + CoA + 5-Aminolevulinate | mitochondrion | - | PAS_chr2-1_0716 | -
SUCOASm_no_1_rvs: Succinate--CoA ligase (ADP-forming) | Phosphate + ADP + Succinyl-CoA => ATP + CoA + Succinate | mitochondrion | - | PAS_chr2-2_0407 and PAS_chr3_0831 | -
SUCD2_u6m_no_1_fwd: succinate dehydrogenase (ubiquinone-6), mitochondrial | Ubiquinone-6 + Succinate => Ubiquinol-6 + Fumarate | mitochondrion | - | PAS_chr2-2_0283 and PAS_chr3_1111 and PAS_chr1-4_0487 and PAS_chr4_0733 | -
SUCD2_u6m_no_1_rvs: succinate dehydrogenase (ubiquinone-6), mitochondrial | Ubiquinol-6 + Fumarate => Ubiquinone-6 + Succinate | mitochondrion | - | PAS_chr2-2_0283 and PAS_chr3_1111 and PAS_chr1-4_0487 and PAS_chr4_0733 | -
SUCD1m_no_1_fwd: succinate dehydrogenase | Succinate + FAD => Fumarate + FADH2 | mitochondrion | - | PAS_chr3_0225 | -
FUMm_no_1_fwd: fumarase, mitochondrial | H2O + Fumarate => L-Malate | mitochondrion | - | PAS_chr3_0647 | -
ME2m_no_1_fwd: malic enzyme (NADP), mitochondrial | NADP + L-Malate => Pyruvate + CO2 + NADPH | mitochondrion | - | PAS_chr3_0181 | -
PDHa1_no_1_fwd: pyruvate dehydrogenase (lipoamide) | H+ + Thiamine diphosphate + Pyruvate => CO2 + 2-(alpha-Hydroxyethyl)thiamine diphosphate | mitochondrion | - | PAS_chr1-1_0050 and PAS_chr1-1_0202 and PAS_chr1-4_0593 and PAS_chr2-2_0294 and PAS_chr1-4_0254 | -